Methionine and cysteine metabolism in Peptoniphilus harei ERR2221371
Subsystem of AGORA2 Peptoniphilus harei ERR2221371, a genome-scale metabolic model of Peptoniphilus harei ERR2221371, version 2.01. It holds 11 reactions and 8 genes.
Reactions are grouped by the subsystem they have in other AGORA2 strains.

1. S-adenosylhomocysteine nucleosidase reversible (AHCYSNS_r), EC 3.2.2.9
   S-Adenosyl-L-homocysteine + H2O <=> Adenine + S-Ribosyl-L-homocysteine  (cytoplasm)
   Genes: ERR2221371.contigs.RAST.CDS.269 and ERR2221371.contigs.RAST.CDS.269

2. ribosylhomocysteinase (RHC), EC 4.4.1.21
   H2O + S-Ribosyl-L-homocysteine => L-homocysteine + D-ribose  (cytoplasm)

3. O-Acetyl-L-homoserine acetate-lyase (AHSERL3), EC 2.5.1.49
   O-Acetyl-L-homoserine + Reduced thioredoxin + thiosulfate(2-) <=> Acetate + H+ + L-homocysteine + Sulfite + Oxidized thioredoxin  (cytoplasm)
   Genes: ERR2221371.contigs.RAST.CDS.1860

4. cysteine synthase (Thiosulfate) (CYSS3r), EC 2.5.1.47
   O-Acetyl-L-serine + Reduced thioredoxin + thiosulfate(2-) <=> Acetate + L-cysteine + H+ + Sulfite + Oxidized thioredoxin  (cytoplasm)
   Genes: ERR2221371.contigs.RAST.CDS.918

5. O-acetylhomoserine (thiol)-lyase (AHSERL2), EC 2.5.1.49
   O-Acetyl-L-homoserine + Hydrogen sulfide => Acetate + H+ + L-homocysteine  (cytoplasm)
   Genes: ERR2221371.contigs.RAST.CDS.1860

6. homoserine O-succinyltransferase (HSST), EC 2.3.1.46
   L-homoserine + Succinyl-CoA => CoA + O-Succinyl-L-homoserine  (cytoplasm)
   Genes: ERR2221371.contigs.RAST.CDS.1786

7. O-succinylhomoserine lyase (H2S), irreversible (SHSL2), EC 4.2.99.9
   Hydrogen sulfide + O-Succinyl-L-homoserine => H+ + L-homocysteine + Succinate  (cytoplasm)
   Genes: ERR2221371.contigs.RAST.CDS.1860

8. Methionine Adenosyltransferase (METAT), EC 2.5.1.6
   ATP + H2O + L-methionine => S-Adenosyl-L-methionine + phosphate + Diphosphate  (cytoplasm)
   Genes: ERR2221371.contigs.RAST.CDS.310

9. Serine acetyltransferase (EC 2.3.1.30) (SERATi)
   Acetyl-CoA + L-serine => O-Acetyl-L-serine + CoA  (cytoplasm)
   Genes: ERR2221371.contigs.RAST.CDS.917

10. cysteine synthase (CYSS), EC 2.5.1.47
   O-Acetyl-L-serine + Hydrogen sulfide => Acetate + L-cysteine + H+  (cytoplasm)
   Genes: ERR2221371.contigs.RAST.CDS.918

11. L-Serine Ammonia-Lyase Ec:4.3.1.17 (r0060)
   L-serine => Ammonium + Pyruvate  (cytoplasm)
   Genes: ERR2221371.contigs.RAST.CDS.1493 and ERR2221371.contigs.RAST.CDS.1494